Anaplasma marginale str. St. Maries SEED model (ModelSEED/ProjectNotebooks): TCA Cycle
Organism: Anaplasma marginale str. St. Maries
13 reactions and 14 genes.

- L-Malate <=> H2O + Fumarate in the cytosol. (S)-Malate hydro-lyase (EC 4.2.1.2), encoded by peg.672.
- FAD + Succinate <=> Fumarate + FADH2 in the cytosol. Succinate:(acceptor) oxidoreductase (EC 1.3.99.1), encoded by (peg.240 and peg.241) or peg.380.
- NAD + L-Malate <=> NADH + Oxaloacetate + H+ in the cytosol. (S)-malate:NAD+ oxidoreductase (EC 1.1.1.37), encoded by peg.60.
- H2O + Acetyl-CoA + Oxaloacetate => CoA + H+ + Citrate in the cytosol. Citrate oxaloacetate-lyase ((pro-3S)-CH2COO- -> acetyl-CoA) (EC 2.3.3.1), encoded by peg.843.
- Citrate <=> Isocitrate in the cytosol. citrate hydro-lyase (EC 4.2.1.3), encoded by peg.739.
- NAD + Isocitrate => NADH + CO2 + 2-Oxoglutarate in the cytosol. Isocitrate:NAD+ oxidoreductase (decarboxylating) (EC 1.1.1.41), encoded by peg.808.
- 2-Oxoglutarate + TPP + H+ => CO2 + 3-Carboxy-1-hydroxypropyl-ThPP in the cytosol. 2-Oxoglutarate:Thiamin diphosphate 2-oxidoreductase(decarboxylating (EC 1.2.4.2), encoded by peg.213.
- Lipoamide + 3-Carboxy-1-hydroxypropyl-ThPP <=> TPP + S-Succinyldihydrolipoamide in the cytosol. 3-Carboxy-1-hydroxypropyl-ThPP:lipoamde (EC 1.2.4.2), encoded by peg.213.
- Succinyl-CoA + Dihydrolipoamide <=> CoA + S-Succinyldihydrolipoamide in the cytosol. succinyl-CoA:enzyme N6-(dihydrolipoyl)lysine S-succinyltransferase (EC 2.3.1.61), encoded by peg.774.
- Isocitrate <=> H2O + cis-Aconitate in the cytosol. isocitrate hydro-lyase (EC 4.2.1.3), encoded by peg.739.
- Citrate <=> H2O + cis-Aconitate in the cytosol. citrate hydro-lyase (EC 4.2.1.3), encoded by peg.739.
- ATP + CoA + Succinate <=> ADP + Phosphate + Succinyl-CoA in the cytosol. Succinate:CoA ligase (ADP-forming) (EC 6.2.1.5), encoded by peg.305 and peg.306.
- NAD + Dihydrolipoamide <=> NADH + H+ + Lipoamide in the cytosol. Dihydrolipoamide:NAD+ oxidoreductase (EC 1.8.1.4), encoded by peg.296 or peg.364.

Genes: peg.808, peg.739, peg.672, peg.60, peg.843, peg.305, peg.306, peg.296, peg.364, peg.240, peg.241, peg.380, peg.774, peg.213